One subsystem of 498718.3 (emmamglass/ProbioticsAndWomensHealth), a genome-scale metabolic model of Slackia equolifaciens: 8 reactions and 45 genes.
The model file names no subsystems; reactions are grouped by the subsystem or pathway that their identifiers have in BiGG, VMH, KEGG or MetaCyc, so a group may be only a fragment of its pathway.
Gene identifiers with a prefix, such as ddt:AAY81_09740, appear to be sequence matches in KEGG and can belong to other species.

1. Complex_II, EC 1.3.5.1
   Succinate + Q <-> Fumarate + QH2  (cytosol)
   Genes: ddt:AAY81_09740 or aeq:AEQU_1458 or eyy:EGYY_19010 or cbac:JI75_08620 or shi:Shel_03140 or tpz:Tph_c01170 or eyy:EGYY_20570 or aeq:AEQU_0566 or ddt:AAY81_03375 or eyy:EGYY_02970 or ele:Elen_0288 or ele:Elen_0437 or eyy:EGYY_08830 or aeq:AEQU_1649 or gtl:EP073_10910 or eyy:EGYY_26720 or aeq:AEQU_1017 or eyy:EGYY_03360 or ele:Elen_0125 or ele:Elen_0172 or ele:Elen_2817 or aeq:AEQU_0199 or aeq:AEQU_1947 or eyy:EGYY_06130 or eyy:EGYY_08100 or ele:Elen_0988 or eyy:EGYY_05750 or tjr:TherJR_0234 or eyy:EGYY_15760 or ddt:AAY81_09405 or shi:Shel_03720 or ccu:Ccur_01750 or eyy:EGYY_26430 or ppan:ESD82_08030 or aeq:AEQU_0279 or bcir:C2I06_14410 or eyy:EGYY_22990 or ele:Elen_0977 or pxv:FXF36_03685

2. Fumarate Hydratase, EC 4.2.1.2
   L-Malate <-> H2O + Fumarate  (cytosol)
   Genes: eyy:EGYY_10870

3. Succinate Thiokinase, EC 6.2.1.5
   ATP + CoA + Succinate <-> ADP + Phosphate + Succinyl-CoA  (cytosol)
   Genes: acia:SE86_06500

4. Malate Dehydrogenase (Nad), EC 1.1.1.299, 1.1.1.37
   NAD + L-Malate <-> NADH + Oxaloacetate + H+  (cytosol)
   Genes: gpa:GPA_31300

5. Citrate Synthase, EC 2.3.3.1, 2.3.3.16, 2.3.3.3
   Oxaloacetate + H2O + Acetyl-CoA -> Citrate + CoA + H+  (cytosol)
   Genes: shi:Shel_28210

6. Aconitate Hydratase, EC 4.2.1.3, 4.2.1.4
   Citrate <-> H2O + cis-Aconitate  (cytosol)
   Genes: shi:Shel_08420

7. Aconitate Hydratase, Cytoplasmic, Putative / Citrate Hydro-Lyase/Aconitase, Putative, EC 4.2.1.3
   cis-Aconitate + H2O <-> Isocitrate  (cytosol)
   Genes: shi:Shel_08420

8. Isocitrate dehydrogenase (NAD+), EC 1.1.1.286, 1.1.1.41
   NAD + Isocitrate -> NADH + CO2 + 2-Oxoglutarate  (cytosol)
   Genes: ele:Elen_2334

Subsystem: Citrate cycle (TCA cycle)